AGORA2 Escherichia coli KTE209: Transport, periplasmatic (part 5 of 6)
Organism: Escherichia coli KTE209
1137 reactions.

- Menaquinone 7 [cytosol] → Menaquinone 7 [periplasm]. Menaquinone 7 secretion, periplasmatic, no gene assigned.
- Menaquinone 7 [extracellular space] ⇌ Menaquinone 7 [periplasm]. Menaquinone 7 diffusion extracellular to periplasm, no gene assigned.
- Morphine 3-Glucuronide [extracellular space] ⇌ Morphine 3-Glucuronide [periplasm]. Morphine 3-Glucuronide diffusion extracellular to periplasm, no gene assigned.
- proton [periplasm] + Morphine 3-Glucuronide [periplasm] → proton [cytosol] + Morphine 3-Glucuronide [cytosol]. Glucuronate transport in via proton symport Morphine 3-Glucuronide, periplasmatic, no gene assigned.
- Morphine 6-Glucuronide [extracellular space] ⇌ Morphine 6-Glucuronide [periplasm]. Morphine 6-Glucuronide diffusion extracellular to periplasm, no gene assigned.
- proton [periplasm] + Morphine 6-Glucuronide [periplasm] → proton [cytosol] + Morphine 6-Glucuronide [cytosol]. Glucuronate transport in via proton symport Morphine 6-Glucuronide, periplasmatic, no gene assigned.
- Morphine [cytosol] → Morphine [periplasm]. beta-glucuronidase reaction product export Morphine, periplasmatic, no gene assigned.
- Morphine [extracellular space] ⇌ Morphine [periplasm]. Morphine diffusion extracellular to periplasm, no gene assigned.
- methanesulfonate [extracellular space] ⇌ methanesulfonate [periplasm]. methanesulfonate diffusion extracellular to periplasm, no gene assigned.
- ATP [cytosol] + Water [cytosol] + methanesulfonate [periplasm] → ADP [cytosol] + proton [cytosol] + methanesulfonate [cytosol] + hydrogenphosphate [cytosol]. methanesulfonate transport via ABC system (periplasm), periplasmatic, no gene assigned.
- 5-Methyltetrahydrofolate [cytosol] → 5-Methyltetrahydrofolate [periplasm]. Transport of Thf, Extracellular , periplasmatic, no gene assigned.
- Metronidazole Beta-D-Glucuronide [extracellular space] ⇌ Metronidazole Beta-D-Glucuronide [periplasm]. Metronidazole Beta-D-Glucuronide diffusion extracellular to periplasm, no gene assigned.
- proton [periplasm] + Metronidazole Beta-D-Glucuronide [periplasm] → proton [cytosol] + Metronidazole Beta-D-Glucuronide [cytosol]. Glucuronate transport in via proton symport Metronidazole Beta-D-Glucuronide, periplasmatic, no gene assigned.
- Metronidazole [cytosol] → Metronidazole [periplasm]. beta-glucuronidase reaction product export Metronidazole, periplasmatic, no gene assigned.
- Metronidazole [extracellular space] ⇌ Metronidazole [periplasm]. Metronidazole diffusion extracellular to periplasm, no gene assigned.
- Sodium [extracellular space] ⇌ Sodium [periplasm]. Sodium diffusion extracellular to periplasm, no gene assigned.
- proton [cytosol] + Nicotinate [cytosol] ⇌ proton [periplasm] + Nicotinate [periplasm]. Nicotinic acid transport by proton symport reversible, periplasmatic, no gene assigned.
- Nicotinate [extracellular space] ⇌ Nicotinate [periplasm]. Nicotinate diffusion extracellular to periplasm, no gene assigned.
- proton [periplasm] + Sodium [cytosol] ⇌ proton [cytosol] + Sodium [periplasm]. Sodium Proton Antiporter (H:Na Is 1:1), periplasmatic, no gene assigned.
- proton [cytosol] + Nicotinamide [cytosol] ⇌ proton [periplasm] + Nicotinamide [periplasm]. Nicotinamide transport by proton symport reversible, periplasmatic, no gene assigned.
- Nicotinamide [extracellular space] ⇌ Nicotinamide [periplasm]. Nicotinamide diffusion extracellular to periplasm, no gene assigned.
- Ammonium [periplasm] ⇌ Ammonium [cytosol]. Transport of Ammonium ion, periplasmatic, no gene assigned.
- Ammonium [extracellular space] ⇌ Ammonium [periplasm]. Ammonium diffusion extracellular to periplasm, no gene assigned.
- NMN [extracellular space] ⇌ NMN [periplasm]. NMN diffusion extracellular to periplasm, no gene assigned.
- NMN [periplasm] → NMN [cytosol]. NMN permease, periplasmatic, no gene assigned.
- Nitrite [extracellular space] ⇌ Nitrite [periplasm]. Nitrite diffusion extracellular to periplasm, no gene assigned.
- proton [periplasm] + Nitrite [periplasm] → proton [cytosol] + Nitrite [cytosol]. nitrite transport in via proton symport, irreversible, periplasmatic, no gene assigned.
- Nitrite [cytosol] + Nitrate [periplasm] → Nitrite [periplasm] + Nitrate [cytosol]. nitrate transport in via nitrite antiport, periplasmatic, no gene assigned.
- Nitrate [extracellular space] ⇌ Nitrate [periplasm]. Nitrate diffusion extracellular to periplasm, no gene assigned.
- ATP [cytosol] + Water [cytosol] + Nitrate [periplasm] → ADP [cytosol] + proton [cytosol] + Nitrate [cytosol] + hydrogenphosphate [cytosol]. nitrate transport via ABC system, periplasmatic (EC 3.6.3.26), no gene assigned.
- proton [periplasm] + Nitrate [periplasm] → proton [cytosol] + Nitrate [cytosol]. nitrate transport in via proton symport, periplasmatic, no gene assigned.
- Nisoldipine (M5) Glucuronide [extracellular space] ⇌ Nisoldipine (M5) Glucuronide [periplasm]. Nisoldipine (M5) Glucuronide diffusion extracellular to periplasm, no gene assigned.
- proton [periplasm] + Nisoldipine (M5) Glucuronide [periplasm] → proton [cytosol] + Nisoldipine (M5) Glucuronide [cytosol]. Glucuronate transport in via proton symport Nisoldipine (M5) Glucuronide, periplasmatic, no gene assigned.
- Nisoldipine (M5) [cytosol] → Nisoldipine (M5) [periplasm]. beta-glucuronidase reaction product export Nisoldipine (M5), periplasmatic, no gene assigned.
- Nisoldipine (M5) [extracellular space] ⇌ Nisoldipine (M5) [periplasm]. Nisoldipine (M5) diffusion extracellular to periplasm, no gene assigned.
- Norverapamil Glucuronide [extracellular space] ⇌ Norverapamil Glucuronide [periplasm]. Norverapamil Glucuronide diffusion extracellular to periplasm, no gene assigned.
- proton [periplasm] + Norverapamil Glucuronide [periplasm] → proton [cytosol] + Norverapamil Glucuronide [cytosol]. Glucuronate transport in via proton symport Norverapamil Glucuronide, periplasmatic, no gene assigned.
- Norverapamil [extracellular space] ⇌ Norverapamil [periplasm]. Norverapamil diffusion extracellular to periplasm, no gene assigned.
- N-Hydroxylated Phenacetin Glucuronide [extracellular space] ⇌ N-Hydroxylated Phenacetin Glucuronide [periplasm]. N-Hydroxylated Phenacetin Glucuronide diffusion extracellular to periplasm, no gene assigned.
- N-Hydroxylated Phenacetin Glucuronide [periplasm] + proton [periplasm] → N-Hydroxylated Phenacetin Glucuronide [cytosol] + proton [cytosol]. Glucuronate transport in via proton symport N-Hydroxylated Phenacetin Glucuronide, periplasmatic, no gene assigned.
- N-Hydroxylated Phenacetin [cytosol] → N-Hydroxylated Phenacetin [periplasm]. beta-glucuronidase reaction product export N-Hydroxylated Phenacetin, periplasmatic, no gene assigned.
- N-Hydroxylated Phenacetin [extracellular space] ⇌ N-Hydroxylated Phenacetin [periplasm]. N-Hydroxylated Phenacetin diffusion extracellular to periplasm, no gene assigned.
- O2 [periplasm] → O2 [cytosol]. O2 transport in via diffusion, periplasmatic, no gene assigned.
- O2 [extracellular space] ⇌ O2 [periplasm]. O2 diffusion extracellular to periplasm, no gene assigned.
- octadecanoate (n-C18:0) [extracellular space] ⇌ octadecanoate (n-C18:0) [periplasm]. octadecanoate (n-C18:0) diffusion extracellular to periplasm, no gene assigned.
- proton [periplasm] + octadecanoate (n-C18:0) [periplasm] → proton [cytosol] + octadecanoate (n-C18:0) [cytosol]. Octadecanoate transport via proton symport, periplasmatic, no gene assigned.
- O-Desmethylepigalantamine Glucuronide [extracellular space] ⇌ O-Desmethylepigalantamine Glucuronide [periplasm]. O-Desmethylepigalantamine Glucuronide diffusion extracellular to periplasm, no gene assigned.
- proton [periplasm] + O-Desmethylepigalantamine Glucuronide [periplasm] → proton [cytosol] + O-Desmethylepigalantamine Glucuronide [cytosol]. Glucuronate transport in via proton symport O-Desmethylepigalantamine Glucuronide, periplasmatic, no gene assigned.
- O-Desmethylepigalantamine [cytosol] → O-Desmethylepigalantamine [periplasm]. beta-glucuronidase reaction product export O-Desmethylepigalantamine, periplasmatic, no gene assigned.
- O-Desmethylepigalantamine [extracellular space] ⇌ O-Desmethylepigalantamine [periplasm]. O-Desmethylepigalantamine diffusion extracellular to periplasm, no gene assigned.
- O-Desmethylgalantamine Glucuronide [extracellular space] ⇌ O-Desmethylgalantamine Glucuronide [periplasm]. O-Desmethylgalantamine Glucuronide diffusion extracellular to periplasm, no gene assigned.
- proton [periplasm] + O-Desmethylgalantamine Glucuronide [periplasm] → proton [cytosol] + O-Desmethylgalantamine Glucuronide [cytosol]. Glucuronate transport in via proton symport O-Desmethylgalantamine Glucuronide, periplasmatic, no gene assigned.
- O-Desmethylgalantamine [cytosol] → O-Desmethylgalantamine [periplasm]. beta-glucuronidase reaction product export O-Desmethylgalantamine, periplasmatic, no gene assigned.
- O-Desmethylgalantamine [extracellular space] ⇌ O-Desmethylgalantamine [periplasm]. O-Desmethylgalantamine diffusion extracellular to periplasm, no gene assigned.
- Etravarine Monohydroxylated Glucuronide (M7) [extracellular space] ⇌ Etravarine Monohydroxylated Glucuronide (M7) [periplasm]. Etravarine Monohydroxylated Glucuronide (M7) diffusion extracellular to periplasm, no gene assigned.
- proton [periplasm] + Etravarine Monohydroxylated Glucuronide (M7) [periplasm] → proton [cytosol] + Etravarine Monohydroxylated Glucuronide (M7) [cytosol]. Glucuronate transport in via proton symport Etravarine Monohydroxylated Glucuronide (M7), periplasmatic, no gene assigned.
- Etravarine Monohydroxylated (M1, M2, M3) [cytosol] → Etravarine Monohydroxylated (M1, M2, M3) [periplasm]. beta-glucuronidase reaction product export Etravarine Monohydroxylated (M1  M2  M3), periplasmatic, no gene assigned.
- Etravarine Monohydroxylated (M1, M2, M3) [extracellular space] ⇌ Etravarine Monohydroxylated (M1, M2, M3) [periplasm]. Etravarine Monohydroxylated (M1, M2, M3) diffusion extracellular to periplasm, no gene assigned.
- Phenobarbital O-Glucuronide [extracellular space] ⇌ Phenobarbital O-Glucuronide [periplasm]. Phenobarbital O-Glucuronide diffusion extracellular to periplasm, no gene assigned.
- proton [periplasm] + Phenobarbital O-Glucuronide [periplasm] → proton [cytosol] + Phenobarbital O-Glucuronide [cytosol]. Glucuronate transport in via proton symport Phenobarbital O-Glucuronide, periplasmatic, no gene assigned.
- P-Hydroxyphenobarbital [cytosol] → P-Hydroxyphenobarbital [periplasm]. beta-glucuronidase reaction product export P-Hydroxyphenobarbital, periplasmatic, no gene assigned.
- P-Hydroxyphenobarbital [extracellular space] ⇌ P-Hydroxyphenobarbital [periplasm]. P-Hydroxyphenobarbital diffusion extracellular to periplasm, no gene assigned.
- oxalate(2-) [cytosol] → oxalate(2-) [periplasm]. Oxalate secretion by diffusion, periplasmatic, no gene assigned.
- oxalate(2-) [extracellular space] ⇌ oxalate(2-) [periplasm]. oxalate(2-) diffusion extracellular to periplasm, no gene assigned.
- phenylacetate [extracellular space] ⇌ phenylacetate [periplasm]. phenylacetate diffusion extracellular to periplasm, no gene assigned.
- proton [periplasm] + phenylacetate [periplasm] ⇌ proton [cytosol] + phenylacetate [cytosol]. phenylacetate transport in via proton symporter, periplasmatic, no gene assigned.
- Lead [extracellular space] ⇌ Lead [periplasm]. Lead diffusion extracellular to periplasm, no gene assigned.
- ATP [cytosol] + Water [cytosol] + Lead [cytosol] → ADP [cytosol] + proton [cytosol] + Lead [periplasm] + hydrogenphosphate [cytosol]. Lead (Pb+2) ABC transporter, periplasmatic, no gene assigned.
- p-Cresol [extracellular space] ⇌ p-Cresol [periplasm]. p-Cresol diffusion extracellular to periplasm, no gene assigned.
- proton [periplasm] + p-Cresol [periplasm] ⇌ proton [cytosol] + p-Cresol [cytosol]. p-cresol transport via proton symport, periplasmatic, no gene assigned.
- Protoheme [extracellular space] ⇌ Protoheme [periplasm]. Protoheme diffusion extracellular to periplasm, no gene assigned.
- ATP [cytosol] + Water [cytosol] + Protoheme [periplasm] → ADP [cytosol] + proton [cytosol] + Protoheme [cytosol] + hydrogenphosphate [cytosol]. Heme transport via ABC system, periplasmatic, no gene assigned.
- L-phenylalanine [extracellular space] ⇌ L-phenylalanine [periplasm]. L-phenylalanine diffusion extracellular to periplasm, no gene assigned.
- proton [periplasm] + L-phenylalanine [periplasm] → proton [cytosol] + L-phenylalanine [cytosol]. L-phenylalanine transport via proton symport, periplasmatic, no gene assigned.
- L-phenylalanine [periplasm] ⇌ L-phenylalanine [cytosol]. Transport of L-Phenylalanine  via Diffusion, periplasmatic, no gene assigned.
- 3-(3-Hydroxyphenyl)Propionate Glucuronide [extracellular space] ⇌ 3-(3-Hydroxyphenyl)Propionate Glucuronide [periplasm]. 3-(3-Hydroxyphenyl)Propionate Glucuronide diffusion extracellular to periplasm, no gene assigned.
- proton [periplasm] + 3-(3-Hydroxyphenyl)Propionate Glucuronide [periplasm] → proton [cytosol] + 3-(3-Hydroxyphenyl)Propionate Glucuronide [cytosol]. Glucuronate transport in via proton symport 3-(3-Hydroxyphenyl)Propionate Glucuronide, periplasmatic, no gene assigned.
- p-hydroxyphenylpropionic acid [cytosol] → p-hydroxyphenylpropionic acid [periplasm]. beta-glucuronidase reaction product export 3-(3-hydroxyphenyl)propionate, periplasmatic, no gene assigned.
- p-hydroxyphenylpropionic acid [extracellular space] ⇌ p-hydroxyphenylpropionic acid [periplasm]. p-hydroxyphenylpropionic acid diffusion extracellular to periplasm, no gene assigned.
- Phenacetin Glucuronide [extracellular space] ⇌ Phenacetin Glucuronide [periplasm]. Phenacetin Glucuronide diffusion extracellular to periplasm, no gene assigned.
- proton [periplasm] + Phenacetin Glucuronide [periplasm] → proton [cytosol] + Phenacetin Glucuronide [cytosol]. Glucuronate transport in via proton symport Phenacetin Glucuronide, periplasmatic, no gene assigned.
- Pimelate [extracellular space] ⇌ Pimelate [periplasm]. Pimelate diffusion extracellular to periplasm, no gene assigned.
- Pimelate [periplasm] ⇌ Pimelate [cytosol]. pimelate transport via diffusion, reversible, periplasmatic, no gene assigned.
- ATP [cytosol] + Water [cytosol] + hydrogenphosphate [periplasm] → ADP [cytosol] + proton [cytosol] + 2 hydrogenphosphate [cytosol]. phosphate transport via ABC system, periplasmatic, no gene assigned.
- proton [periplasm] + hydrogenphosphate [periplasm] → proton [cytosol] + hydrogenphosphate [cytosol]. PIt6b irreversible, periplasmatic, no gene assigned.
- 3 Sodium [periplasm] + hydrogenphosphate [periplasm] → 3 Sodium [cytosol] + hydrogenphosphate [cytosol]. PIt7ir, periplasmatic, no gene assigned.
- hydrogenphosphate [extracellular space] ⇌ hydrogenphosphate [periplasm]. hydrogenphosphate diffusion extracellular to periplasm, no gene assigned.
- (R)-Pantothenate [extracellular space] ⇌ (R)-Pantothenate [periplasm]. (R)-Pantothenate diffusion extracellular to periplasm, no gene assigned.
- Sodium [periplasm] + (R)-Pantothenate [periplasm] → Sodium [cytosol] + (R)-Pantothenate [cytosol]. Pantothenate sodium symporter, periplasmatic, no gene assigned.
- proton [cytosol] + Propionate [cytosol] ⇌ proton [periplasm] + Propionate [periplasm]. Propionate transport via proton symport reversible, periplasmatic, no gene assigned.
- Propionate [extracellular space] ⇌ Propionate [periplasm]. propionate diffusion extracellular to periplasm, no gene assigned.
- Diphosphate [cytosol] → Diphosphate [periplasm]. Diphosphate exporter, periplasmatic, no gene assigned.
- Diphosphate [extracellular space] ⇌ Diphosphate [periplasm]. Diphosphate diffusion extracellular to periplasm, no gene assigned.
- Phenylpropanoate [extracellular space] ⇌ Phenylpropanoate [periplasm]. Phenylpropanoate diffusion extracellular to periplasm, no gene assigned.
- proton [periplasm] + Phenylpropanoate [periplasm] ⇌ proton [cytosol] + Phenylpropanoate [cytosol]. 3-phenylpropionate transport via proton symport, reversible, periplasmatic, no gene assigned.
- Probenecid Acyl Beta-D-Glucuronide [extracellular space] ⇌ Probenecid Acyl Beta-D-Glucuronide [periplasm]. Probenecid Acyl Beta-D-Glucuronide diffusion extracellular to periplasm, no gene assigned.
- proton [periplasm] + Probenecid Acyl Beta-D-Glucuronide [periplasm] → proton [cytosol] + Probenecid Acyl Beta-D-Glucuronide [cytosol]. Glucuronate transport in via proton symport Probenecid Acyl Beta-D-Glucuronide, periplasmatic, no gene assigned.
- Probenecid [cytosol] → Probenecid [periplasm]. beta-glucuronidase reaction product export Probenecid, periplasmatic, no gene assigned.
- Probenecid [extracellular space] ⇌ Probenecid [periplasm]. Probenecid diffusion extracellular to periplasm, no gene assigned.
- Prontosil Glucuronide [extracellular space] ⇌ Prontosil Glucuronide [periplasm]. Prontosil Glucuronide diffusion extracellular to periplasm, no gene assigned.
- proton [periplasm] + Prontosil Glucuronide [periplasm] → proton [cytosol] + Prontosil Glucuronide [cytosol]. Glucuronate transport in via proton symport Prontosil Glucuronide, periplasmatic, no gene assigned.
- Prontosil [cytosol] → Prontosil [periplasm]. beta-glucuronidase reaction product export Prontosil, periplasmatic, no gene assigned.
- Prontosil [extracellular space] ⇌ Prontosil [periplasm]. Prontosil diffusion extracellular to periplasm, no gene assigned.
- Propranolol Glucuronide [extracellular space] ⇌ Propranolol Glucuronide [periplasm]. Propranolol Glucuronide diffusion extracellular to periplasm, no gene assigned.
- proton [periplasm] + Propranolol Glucuronide [periplasm] → proton [cytosol] + Propranolol Glucuronide [cytosol]. Glucuronate transport in via proton symport Propranolol Glucuronide, periplasmatic, no gene assigned.
- Propranolol [cytosol] → Propranolol [periplasm]. beta-glucuronidase reaction product export Propranolol, periplasmatic, no gene assigned.
- Propranolol [extracellular space] ⇌ Propranolol [periplasm]. Propranolol diffusion extracellular to periplasm, no gene assigned.
- L-proline [extracellular space] ⇌ L-proline [periplasm]. L-proline diffusion extracellular to periplasm, no gene assigned.
- L-proline [periplasm] ⇌ L-proline [cytosol]. Transport of Proline via Pat4, periplasmatic, no gene assigned.
- ATP [cytosol] + Water [cytosol] + L-proline [periplasm] → ADP [cytosol] + proton [cytosol] + hydrogenphosphate [cytosol] + L-proline [cytosol]. L-proline transport via ABC system, periplasmatic, no gene assigned.
- proton [periplasm] + L-proline [periplasm] → proton [cytosol] + L-proline [cytosol]. L proline transport in via proton symport, periplasmatic, no gene assigned.
- Sodium [periplasm] + L-proline [periplasm] → Sodium [cytosol] + L-proline [cytosol]. Na+/Proline-L Symporter, periplasmatic, no gene assigned.
- Paroxetine Mii Glucuronide [extracellular space] ⇌ Paroxetine Mii Glucuronide [periplasm]. Paroxetine Mii Glucuronide diffusion extracellular to periplasm, no gene assigned.
- proton [periplasm] + Paroxetine Mii Glucuronide [periplasm] → proton [cytosol] + Paroxetine Mii Glucuronide [cytosol]. Glucuronate transport in via proton symport Paroxetine Mii Glucuronide, periplasmatic, no gene assigned.
- Paroxetine Mii [cytosol] → Paroxetine Mii [periplasm]. beta-glucuronidase reaction product export Paroxetine Mii, periplasmatic, no gene assigned.
- Paroxetine Mii [extracellular space] ⇌ Paroxetine Mii [periplasm]. Paroxetine Mii diffusion extracellular to periplasm, no gene assigned.
- Paroxetine Mi Glucuronide [extracellular space] ⇌ Paroxetine Mi Glucuronide [periplasm]. Paroxetine Mi Glucuronide diffusion extracellular to periplasm, no gene assigned.
- proton [periplasm] + Paroxetine Mi Glucuronide [periplasm] → proton [cytosol] + Paroxetine Mi Glucuronide [cytosol]. Glucuronate transport in via proton symport Paroxetine Mi Glucuronide, periplasmatic, no gene assigned.
- Paroxetine Mi [cytosol] → Paroxetine Mi [periplasm]. beta-glucuronidase reaction product export Paroxetine Mi, periplasmatic, no gene assigned.
- Paroxetine Mi [extracellular space] ⇌ Paroxetine Mi [periplasm]. Paroxetine Mi diffusion extracellular to periplasm, no gene assigned.
- pitavastatin-glucuronide [extracellular space] ⇌ pitavastatin-glucuronide [periplasm]. pitavastatin-glucuronide diffusion extracellular to periplasm, no gene assigned.
- proton [periplasm] + pitavastatin-glucuronide [periplasm] → proton [cytosol] + pitavastatin-glucuronide [cytosol]. Glucuronate transport in via proton symport pitavastatin-glucuronide, periplasmatic, no gene assigned.
- pitavastatin [cytosol] → pitavastatin [periplasm]. beta-glucuronidase reaction product export pitavastatin, periplasmatic, no gene assigned.
- pitavastatin [extracellular space] ⇌ pitavastatin [periplasm]. pitavastatin diffusion extracellular to periplasm, no gene assigned.
- pravastatin glucuronide [extracellular space] ⇌ pravastatin glucuronide [periplasm]. pravastatin glucuronide diffusion extracellular to periplasm, no gene assigned.
- proton [periplasm] + pravastatin glucuronide [periplasm] → proton [cytosol] + pravastatin glucuronide [cytosol]. Glucuronate transport in via proton symport pravastatin glucuronide, periplasmatic, no gene assigned.
- pravastatin [cytosol] → pravastatin [periplasm]. beta-glucuronidase reaction product export pravastatin, periplasmatic, no gene assigned.
- pravastatin [extracellular space] ⇌ pravastatin [periplasm]. pravastatin diffusion extracellular to periplasm, no gene assigned.
- Pyridoxamine [extracellular space] ⇌ Pyridoxamine [periplasm]. Pyridoxamine diffusion extracellular to periplasm, no gene assigned.
- ATP [cytosol] + Water [cytosol] + Pyridoxamine [periplasm] → ADP [cytosol] + proton [cytosol] + hydrogenphosphate [cytosol] + Pyridoxamine [cytosol]. Pyridoxamine transport via ECF transporter, periplasmatic, no gene assigned.
- Pyridoxine [extracellular space] ⇌ Pyridoxine [periplasm]. Pyridoxine diffusion extracellular to periplasm, no gene assigned.
- ATP [cytosol] + Water [cytosol] + Pyridoxine [periplasm] → ADP [cytosol] + proton [cytosol] + hydrogenphosphate [cytosol] + Pyridoxine [cytosol]. Pyridoxine transport via ECF transporter, periplasmatic, no gene assigned.
- Pyridoxal [extracellular space] ⇌ Pyridoxal [periplasm]. Pyridoxal diffusion extracellular to periplasm, no gene assigned.
- ATP [cytosol] + Water [cytosol] + Pyridoxal [periplasm] → ADP [cytosol] + proton [cytosol] + hydrogenphosphate [cytosol] + Pyridoxal [cytosol]. Pyridoxal transport via ECF transporter, periplasmatic, no gene assigned.
- Lactam N-Glucuronide Of R406 [extracellular space] ⇌ Lactam N-Glucuronide Of R406 [periplasm]. Lactam N-Glucuronide Of R406 diffusion extracellular to periplasm, no gene assigned.
- proton [periplasm] + Lactam N-Glucuronide Of R406 [periplasm] → proton [cytosol] + Lactam N-Glucuronide Of R406 [cytosol]. Glucuronate transport in via proton symport Lactam N-Glucuronide Of R406, periplasmatic, no gene assigned.
- R406 [cytosol] → R406 [periplasm]. beta-glucuronidase reaction product export R406, periplasmatic, no gene assigned.
- R406 [extracellular space] ⇌ R406 [periplasm]. R406 diffusion extracellular to periplasm, no gene assigned.
- Glucuronide R529 [extracellular space] ⇌ Glucuronide R529 [periplasm]. Glucuronide R529 diffusion extracellular to periplasm, no gene assigned.
- proton [periplasm] + Glucuronide R529 [periplasm] → proton [cytosol] + Glucuronide R529 [cytosol]. Glucuronate transport in via proton symport Glucuronide R529, periplasmatic, no gene assigned.
- R529 [cytosol] → R529 [periplasm]. beta-glucuronidase reaction product export R529, periplasmatic, no gene assigned.
- R529 [extracellular space] ⇌ R529 [periplasm]. R529 diffusion extracellular to periplasm, no gene assigned.
- R788 (Fostamatinib) [extracellular space] ⇌ R788 (Fostamatinib) [periplasm]. R788 (Fostamatinib) diffusion extracellular to periplasm, no gene assigned.
- regorafenib-N-ß-glucuronide [extracellular space] ⇌ regorafenib-N-ß-glucuronide [periplasm]. regorafenib-N-?î?Ö-glucuronide diffusion extracellular to periplasm, no gene assigned.
- proton [periplasm] + regorafenib-N-ß-glucuronide [periplasm] → proton [cytosol] + regorafenib-N-ß-glucuronide [cytosol]. Glucuronate transport in via proton symport regorafenib-glucuronide, periplasmatic, no gene assigned.
- Regorafenib [cytosol] → Regorafenib [periplasm]. beta-glucuronidase reaction product export regorafenib, periplasmatic, no gene assigned.
- Regorafenib [extracellular space] ⇌ Regorafenib [periplasm]. Regorafenib diffusion extracellular to periplasm, no gene assigned.
- Repaglinide Acyl-Beta-D-Glucuronide [extracellular space] ⇌ Repaglinide Acyl-Beta-D-Glucuronide [periplasm]. Repaglinide Acyl-Beta-D-Glucuronide diffusion extracellular to periplasm, no gene assigned.
- proton [periplasm] + Repaglinide Acyl-Beta-D-Glucuronide [periplasm] → proton [cytosol] + Repaglinide Acyl-Beta-D-Glucuronide [cytosol]. Glucuronate transport in via proton symport Repaglinide Acyl-Beta-D-Glucuronide, periplasmatic, no gene assigned.
- Repaglinide [cytosol] → Repaglinide [periplasm]. beta-glucuronidase reaction product export Repaglinide, periplasmatic, no gene assigned.
- Repaglinide [extracellular space] ⇌ Repaglinide [periplasm]. Repaglinide diffusion extracellular to periplasm, no gene assigned.
- Riboflavin [extracellular space] ⇌ Riboflavin [periplasm]. Riboflavin diffusion extracellular to periplasm, no gene assigned.
- proton [periplasm] + Riboflavin [periplasm] ⇌ proton [cytosol] + Riboflavin [cytosol]. riboflavin transport in via proton symport reversible, periplasmatic, no gene assigned.
- D-ribose [extracellular space] ⇌ D-ribose [periplasm]. D-ribose diffusion extracellular to periplasm, no gene assigned.
- ATP [cytosol] + Water [cytosol] + D-ribose [periplasm] → ADP [cytosol] + proton [cytosol] + hydrogenphosphate [cytosol] + D-ribose [cytosol]. D-ribose transport via ABC system, periplasmatic (EC 3.6.3.17), no gene assigned.
- ATP [cytosol] + Water [cytosol] + D-ribose [cytosol] → ADP [cytosol] + proton [cytosol] + hydrogenphosphate [cytosol] + D-ribose [periplasm]. D-ribose transport out via ABC system, periplasmatic, no gene assigned.
- L-Rhamnose [extracellular space] ⇌ L-Rhamnose [periplasm]. L-Rhamnose diffusion extracellular to periplasm, no gene assigned.
- proton [periplasm] + L-Rhamnose [periplasm] ⇌ proton [cytosol] + L-Rhamnose [cytosol]. L-rhamnose transport via proton symport, periplasmatic, no gene assigned.
- SKF 104557 Carbamyl Glucuronide [extracellular space] ⇌ SKF 104557 Carbamyl Glucuronide [periplasm]. SKF 104557 Carbamyl Glucuronide diffusion extracellular to periplasm, no gene assigned.
- proton [periplasm] + SKF 104557 Carbamyl Glucuronide [periplasm] → proton [cytosol] + SKF 104557 Carbamyl Glucuronide [cytosol]. Glucuronate transport in via proton symport SKF 104557 Carbamyl Glucuronide, periplasmatic, no gene assigned.
- SKF 104557 (N-Despropyl Ropinirole) [cytosol] → SKF 104557 (N-Despropyl Ropinirole) [periplasm]. beta-glucuronidase reaction product export SKF 104557  (N-Despropyl Ropinirole), periplasmatic, no gene assigned.
- SKF 104557 (N-Despropyl Ropinirole) [extracellular space] ⇌ SKF 104557 (N-Despropyl Ropinirole) [periplasm]. SKF 104557  (N-Despropyl Ropinirole) diffusion extracellular to periplasm, no gene assigned.
- SKF 96990 Glucuronide [extracellular space] ⇌ SKF 96990 Glucuronide [periplasm]. SKF 96990 Glucuronide diffusion extracellular to periplasm, no gene assigned.
- proton [periplasm] + SKF 96990 Glucuronide [periplasm] → proton [cytosol] + SKF 96990 Glucuronide [cytosol]. Glucuronate transport in via proton symport SKF 96990 Glucuronide, periplasmatic, no gene assigned.
- SKF 96990 [cytosol] → SKF 96990 [periplasm]. beta-glucuronidase reaction product export SKF 96990, periplasmatic, no gene assigned.
- SKF 96990 [extracellular space] ⇌ SKF 96990 [periplasm]. SKF 96990 diffusion extracellular to periplasm, no gene assigned.
- SKF 89124 Glucuronide [extracellular space] ⇌ SKF 89124 Glucuronide [periplasm]. SKF 89124 Glucuronide diffusion extracellular to periplasm, no gene assigned.
- proton [periplasm] + SKF 89124 Glucuronide [periplasm] → proton [cytosol] + SKF 89124 Glucuronide [cytosol]. Glucuronate transport in via proton symport SKF 89124 Glucuronide, periplasmatic, no gene assigned.
- Hydroxy Ropinirole [cytosol] → Hydroxy Ropinirole [periplasm]. beta-glucuronidase reaction product export Hydroxy Ropinirole, periplasmatic, no gene assigned.
- Hydroxy Ropinirole [extracellular space] ⇌ Hydroxy Ropinirole [periplasm]. Hydroxy Ropinirole diffusion extracellular to periplasm, no gene assigned.
- rosuvastatin-glucuronide [extracellular space] ⇌ rosuvastatin-glucuronide [periplasm]. rosuvastatin-glucuronide diffusion extracellular to periplasm, no gene assigned.
- proton [periplasm] + rosuvastatin-glucuronide [periplasm] → proton [cytosol] + rosuvastatin-glucuronide [cytosol]. Glucuronate transport in via proton symport rosuvastatin-glucuronide, periplasmatic, no gene assigned.
- rosuvastatin [cytosol] → rosuvastatin [periplasm]. beta-glucuronidase reaction product export rosuvastatin, periplasmatic, no gene assigned.
- rosuvastatin [extracellular space] ⇌ rosuvastatin [periplasm]. rosuvastatin diffusion extracellular to periplasm, no gene assigned.
- R-6-Hydroxywarfarin Glucuronate [extracellular space] ⇌ R-6-Hydroxywarfarin Glucuronate [periplasm]. R-6-Hydroxywarfarin Glucuronate diffusion extracellular to periplasm, no gene assigned.
- R-6-Hydroxywarfarin Glucuronate [periplasm] + proton [periplasm] → R-6-Hydroxywarfarin Glucuronate [cytosol] + proton [cytosol]. Glucuronate transport in via proton symport R-6-Hydroxywarfarin Glucuronate, periplasmatic, no gene assigned.
- R-6-Hydroxywarfarin [cytosol] → R-6-Hydroxywarfarin [periplasm]. beta-glucuronidase reaction product export R-6-Hydroxywarfarin, periplasmatic, no gene assigned.
- R-6-Hydroxywarfarin [extracellular space] ⇌ R-6-Hydroxywarfarin [periplasm]. R-6-Hydroxywarfarin diffusion extracellular to periplasm, no gene assigned.
- R-7-Hydroxy Warfarin Glucuronate [extracellular space] ⇌ R-7-Hydroxy Warfarin Glucuronate [periplasm]. R-7-Hydroxy Warfarin Glucuronate diffusion extracellular to periplasm, no gene assigned.
- R-7-Hydroxy Warfarin Glucuronate [periplasm] + proton [periplasm] → R-7-Hydroxy Warfarin Glucuronate [cytosol] + proton [cytosol]. Glucuronate transport in via proton symport R-7-Hydroxy Warfarin Glucuronate, periplasmatic, no gene assigned.
- R-7-Hydroxywarfarin [cytosol] → R-7-Hydroxywarfarin [periplasm]. beta-glucuronidase reaction product export R-7-Hydroxywarfarin, periplasmatic, no gene assigned.
- R-7-Hydroxywarfarin [extracellular space] ⇌ R-7-Hydroxywarfarin [periplasm]. R-7-Hydroxywarfarin diffusion extracellular to periplasm, no gene assigned.
- R-8-Hydroxywarfarin Glucuronate [extracellular space] ⇌ R-8-Hydroxywarfarin Glucuronate [periplasm]. R-8-Hydroxywarfarin Glucuronate diffusion extracellular to periplasm, no gene assigned.
- R-8-Hydroxywarfarin Glucuronate [periplasm] + proton [periplasm] → R-8-Hydroxywarfarin Glucuronate [cytosol] + proton [cytosol]. Glucuronate transport in via proton symport R-8-Hydroxywarfarin Glucuronate, periplasmatic, no gene assigned.
- R-8-Hydroxywarfarin [cytosol] → R-8-Hydroxywarfarin [periplasm]. beta-glucuronidase reaction product export R-8-Hydroxywarfarin, periplasmatic, no gene assigned.
- R-8-Hydroxywarfarin [extracellular space] ⇌ R-8-Hydroxywarfarin [periplasm]. R-8-Hydroxywarfarin diffusion extracellular to periplasm, no gene assigned.
- Salicin [extracellular space] ⇌ Salicin [periplasm]. Salicin diffusion extracellular to periplasm, no gene assigned.
- Phosphoenolpyruvate [cytosol] + Salicin [periplasm] → Pyruvate [cytosol] + Salicin 6-phosphate [cytosol]. salicin transport via PEP:Pyr PTS, periplasmatic, no gene assigned.
- D-glucitol [extracellular space] ⇌ D-glucitol [periplasm]. D-glucitol diffusion extracellular to periplasm, no gene assigned.
- Phosphoenolpyruvate [cytosol] + D-glucitol [periplasm] → Pyruvate [cytosol] + D-Sorbitol 6-phosphate [cytosol]. D sorbitol transport via PEPPyr PTS, periplasmatic, no gene assigned.
- Sb-611855 (Intermediate Of M3) [cytosol] → Sb-611855 (Intermediate Of M3) [periplasm]. beta-glucuronidase reaction product export Sb-611855 (Intermediate Of M3), periplasmatic, no gene assigned.
- Sb-611855 (Intermediate Of M3) [extracellular space] ⇌ Sb-611855 (Intermediate Of M3) [periplasm]. Sb-611855 (Intermediate Of M3) diffusion extracellular to periplasm, no gene assigned.
- Sb_Y (Intermediate Of M4) [cytosol] → Sb_Y (Intermediate Of M4) [periplasm]. beta-glucuronidase reaction product export Sb_Y (Intermediate Of M4), periplasmatic, no gene assigned.
- Sb_Y (Intermediate Of M4) [extracellular space] ⇌ Sb_Y (Intermediate Of M4) [periplasm]. Sb_Y (Intermediate Of M4) diffusion extracellular to periplasm, no gene assigned.
- SCH 488128 [extracellular space] ⇌ SCH 488128 [periplasm]. SCH 488128 diffusion extracellular to periplasm, no gene assigned.
- proton [periplasm] + SCH 488128 [periplasm] → proton [cytosol] + SCH 488128 [cytosol]. Glucuronate transport in via proton symport SCH 488128, periplasmatic, no gene assigned.
- SCH 57871 Glucuronide [extracellular space] ⇌ SCH 57871 Glucuronide [periplasm]. SCH 57871 Glucuronide diffusion extracellular to periplasm, no gene assigned.
- proton [periplasm] + SCH 57871 Glucuronide [periplasm] → proton [cytosol] + SCH 57871 Glucuronide [cytosol]. Glucuronate transport in via proton symport SCH 57871 Glucuronide, periplasmatic, no gene assigned.
- SCH 57871 [cytosol] → SCH 57871 [periplasm]. beta-glucuronidase reaction product export SCH 57871, periplasmatic, no gene assigned.
- SCH 57871 [extracellular space] ⇌ SCH 57871 [periplasm]. SCH 57871 diffusion extracellular to periplasm, no gene assigned.
- selenite [extracellular space] ⇌ selenite [periplasm]. selenite diffusion extracellular to periplasm, no gene assigned.